AGORA2 Escherichia coli P0302308 10: Pyruvate metabolism
Organism: Escherichia coli P0302308 10
24 reactions and 39 genes.

- Acetaldehyde + CoA + NAD+ <-> Acetyl-CoA + H+ + NADH in the cytosol. acetaldehyde dehydrogenase (acetylating) (EC 1.2.1.10), encoded by ECP030230810_RS11800 or ECP030230810_RS17635. MetaNetX MNXR353.
- Acetyl-CoA + Carboxybiotin-carboxyl-carrier protein -> Holocarboxylase (biotin covalent bound to Lys residue of apoC) + Malonyl-CoA in the cytosol. Acetyl-CoA:carbon-dioxide ligase (ADP-forming) (EC 6.4.1.2), encoded by ECP030230810_RS0125265 and ECP030230810_RS23280. MetaNetX MNXR48676.
- Acetyl-CoA + CO2 + Reduced ferredoxin <-> CoA + Oxidized ferredoxin + H+ + Pyruvate in the cytosol. Pyruvate-flavodoxin oxidoreductase (EC 1.2.7.-) (EC 1.2.7.1), encoded by ECP030230810_RS17095. MetaNetX MNXR84837.
- D-lactate + NAD+ <-> H+ + NADH + Pyruvate in the cytosol. D-Lactate Dehydrogenase (EC 1.1.1.28), encoded by ECP030230810_RS13440 or ECP030230810_RS17085. Rhea 16372; KEGG R00704; MetaNetX MNXR101037.
- CoA + Pyruvate -> Acetyl-CoA + Formate in the cytosol. pyruvate formate lyase (EC 2.3.1.54), encoded by (ECP030230810_RS19890 or ECP030230810_RS08290 or ECP030230810_RS04025 or ECP030230810_RS19280) or (ECP030230810_RS19885 or ECP030230810_RS19285 or ECP030230810_RS04020). MetaNetX MNXR4175.
- Acetyl-CoA + phosphate <-> Acetyl phosphate + CoA in the cytosol. phosphotransacetylase (EC 2.3.1.8), encoded by ECP030230810_RS12690. MetaNetX MNXR4502.
- Acetate + ATP <-> Acetyl phosphate + ADP in the cytosol. acetate kinase (EC 2.7.2.1), encoded by ECP030230810_RS12695 or ECP030230810_RS08285. MetaNetX MNXR390.
- Acetyl phosphate + H2O -> Acetate + H+ + phosphate in the cytosol. acylphosphatase (2) (EC 3.6.1.7), encoded by ECP030230810_RS18850. MetaNetX MNXR461.
- Formate + H+ -> CO2 + Hydrogen in the cytosol. Formate-hydrogen lyase (EC 1.2.1.2, 1.12.1.2), no gene assigned. MetaNetX MNXR68996.
- H2O + Pyruvate + Ubiquinone-8 -> Acetate + CO2 + Ubiquinol-8 in the cytosol. pyruvate oxidase (EC 1.2.2.2), encoded by ECP030230810_RS19440. MetaNetX MNXR55841.
- CO2 + NADH + Succinyl-CoA -> 2-Oxoglutarate + CoA + NAD+ in the cytosol. 2-Oxogluterate synthase (EC 1.2.4.2, 1.8.1.4, 2.3.1.61), encoded by ECP030230810_RS20605 or ECP030230810_RS20600. MetaNetX MNXR595.
- D-Glyceraldehyde + H+ + NADH <-> Glycerol + NAD+ in the cytosol. alcohol dehydrogenase (glycerol) (EC 1.1.1.1), encoded by ECP030230810_RS04420 or ECP030230810_RS17635 or ECP030230810_RS05880 or ECP030230810_RS16640 or ECP030230810_RS22380 or ECP030230810_RS29650 or ECP030230810_RS28610 or ECP030230810_RS02460. MetaNetX MNXR68334.
- H2O + (S)-lactaldehyde + NAD+ -> 2 H+ + L-lactate + NADH in the cytosol. Lactaldehyde Dehydrogenase (EC 1.2.1.22), encoded by ECP030230810_RS05885 or ECP030230810_RS16935. Rhea 14280; KEGG R01446; MetaNetX MNXR101018.
- 2 Ferricytochrome c + L-lactate -> 2 Ferrocytochrome C + 2 H+ + Pyruvate in the cytosol. L-Lactate dehydrogenase, irreversible, encoded by ECP030230810_RS05765.
- L-lactate + Ubiquinone-8 -> Pyruvate + Ubiquinol-8 in the cytosol. L-Lactate dehydrogenase (ubiquinone) (EC 1.1.2.3), encoded by ECP030230810_RS05765. MetaNetX MNXR55668.
- L-lactate + Menaquinone 8 -> Menaquinol 8 + Pyruvate in the cytosol. L-Lactate dehydrogenase (menaquinone) (EC 1.1.2.3), encoded by ECP030230810_RS05765. MetaNetX MNXR69304.
- L-malate + NADP+ -> CO2 + NADPH + Pyruvate in the cytosol. Malic Enzyme (NADP) (EC 1.1.1.40), encoded by ECP030230810_RS11760. Rhea 18256; KEGG R00216; MetaNetX MNXR101443.
- H+ + Oxaloacetate + phosphate <-> CO2 + H2O + Phosphoenolpyruvate in the cytosol. phosphoenolpyruvate carboxylase, reversible (EC 4.1.1.31), encoded by ECP030230810_RS04000. MetaNetX MNXR4381.
- glycerone + Phosphoenolpyruvate -> Dihydroxyacetone phosphate + Pyruvate in the cytosol. Dihydroxyacetone phosphotransferase (EC 2.7.1.121), encoded by ECP030230810_RS17845 or ECP030230810_RS17845 or ECP030230810_RS17845 or ECP030230810_RS17840 or ECP030230810_RS17845 or ECP030230810_RS17835. MetaNetX MNXR1539.
- Dihydroxyacetone phosphate -> methylglyoxal + phosphate in the cytosol. Methylglyoxal Synthase (EC 4.2.3.3), encoded by ECP030230810_RS18880. Rhea 17940; KEGG R01016; MetaNetX MNXR101551.
- Reduced glutathione + methylglyoxal -> (R)-S-lactoylglutathionate(1-) in the cytosol. Lactoylglutathione Lyase (EC 4.4.1.5), encoded by ECP030230810_RS15810. Rhea 19072; KEGG R02530; MetaNetX MNXR100355.
- H2O + (R)-S-lactoylglutathionate(1-) -> Reduced glutathione + H+ + D-lactate in the cytosol. Hydroxyacylglutathione Hydrolase (EC 3.1.2.6), encoded by ECP030230810_RS23150. Rhea 25248; KEGG R01736; MetaNetX MNXR100353.
- 2 Ferricytochrome c + D-lactate -> 2 Ferrocytochrome C + 2 H+ + Pyruvate in the cytosol. D-Lactate dehydrogenase irreversible (EC 1.1.2.4, 1.1.2.5), encoded by ECP030230810_RS17085 or ECP030230810_RS13440. MetaNetX MNXR68632.
- D-lactate + Ubiquinone-8 -> Pyruvate + Ubiquinol-8 in the cytosol. D-lactate dehydrogenase (EC 1.1.2.4), encoded by ECP030230810_RS17085 or ECP030230810_RS13440. MetaNetX MNXR69308.

Genes: ECP030230810_RS11800, ECP030230810_RS17635, ECP030230810_RS0125265, ECP030230810_RS23280, ECP030230810_RS12695, ECP030230810_RS08285, ECP030230810_RS18850, ECP030230810_RS20605, ECP030230810_RS20600, ECP030230810_RS04420, ECP030230810_RS05880, ECP030230810_RS16640, ECP030230810_RS22380, ECP030230810_RS29650, ECP030230810_RS28610, ECP030230810_RS02460, ECP030230810_RS17845, ECP030230810_RS17840, ECP030230810_RS17835, ECP030230810_RS17085, ECP030230810_RS13440, ECP030230810_RS23150, ECP030230810_RS05885, ECP030230810_RS16935, ECP030230810_RS15810, ECP030230810_RS05765, ECP030230810_RS11760, ECP030230810_RS18880, ECP030230810_RS19890, ECP030230810_RS08290, ECP030230810_RS04025, ECP030230810_RS19280, ECP030230810_RS19885, ECP030230810_RS19285, ECP030230810_RS04020, ECP030230810_RS17095, ECP030230810_RS19440, ECP030230810_RS04000, ECP030230810_RS12690